Path2Models BMID000000141692: Chloroalkane and chloroalkene degradation
Organism: Staphylococcus epidermidis (strain ATCC 12228)
5 reactions and 6 genes.
The model assigns no subsystems; reactions are grouped by the KEGG pathway of their KEGG reaction, so a group may be only a fragment of its pathway. Arrows are two-way because the pipeline did not curate directions.

1. trans-3-Chloro-2-propene-1-ol:NAD+ oxidoreductase, EC 1.1.1.1
   H(+) + NADH(2-) + trans-3-Chloroallyl aldehyde ⇌ 3-chloroprop-2-en-1-ol + NAD(+)  (intracellular)
   Genes: SE0375 or SE0506 or SE2098

2. cis-3-chloro-2-propene-1-ol:NAD+ oxidoreductase, EC 1.1.1.1
   H(+) + NADH(2-) + cis-3-Chloroallyl aldehyde ⇌ cis-3-chloroprop-2-en-1-ol + NAD(+)  (intracellular)
   Genes: SE0375 or SE0506 or SE2098

3. Chloroacetaldehyde:NAD+ oxidoreductase, EC 1.2.1.-, 1.2.1.3
   2 H(+) + NADH(2-) + chloroacetate ⇌ chloroacetaldehyde + H2O + NAD(+)  (intracellular)
   Genes: SE1603 or SE1720 or SE2071

4. R05237, EC 1.2.1.3
   H2O + trans-3-Chloroallyl aldehyde ⇌ 2 H(+) + 3-chloroacrylate  (intracellular)
   Genes: SE1603 or SE1720 or SE2071

5. R05238, EC 1.2.1.3
   H2O + cis-3-Chloroallyl aldehyde ⇌ 2 H(+) + cis-3-Chloroacrylic acid  (intracellular)
   Genes: SE1603 or SE1720 or SE2071